A KEGG organism pathway
Organism: Brachyspira hyodysenteriae WA1 (Prokaryotes > Bacteria > Spirochaetota > Brachyspira)
The steps and any description are KEGG's general ones. This genome's genes are matched to them by orthology.
Only part of this genome's gene assignments is listed here.

Reaction sequence 1
(1) D-Fructose 6-phosphate + D-Glyceraldehyde 3-phosphate <=> D-Erythrose 4-phosphate + D-Xylulose 5-phosphate (R01067, EC 2.2.1.1). Catalysed by transketolase: tkt (BHWA1_00091), tkt' (BHWA1_00092).
(2) D-Erythrose 4-phosphate + D-Fructose 6-phosphate <=> Sedoheptulose 7-phosphate + D-Glyceraldehyde 3-phosphate. Sedoheptulose 7-phosphate + D-Glyceraldehyde 3-phosphate <=> D-Erythrose 4-phosphate + D-Fructose 6-phosphate (R08575, EC 2.2.1.2). Catalysed by transaldolase: BHWA1_01968.
(3) Sedoheptulose 7-phosphate + D-Glyceraldehyde 3-phosphate <=> D-Ribose 5-phosphate + D-Xylulose 5-phosphate (R01641, EC 2.2.1.1). Catalysed by transketolase: tkt, tkt'.
(4) D-Xylulose 5-phosphate <=> D-Ribulose 5-phosphate. D-Ribulose 5-phosphate <=> D-Xylulose 5-phosphate (R01529, EC 5.1.3.1). Catalysed by ribulose-phosphate 3-epimerase: rpe (BHWA1_00002).
(5) D-Ribulose 5-phosphate <=> D-Ribose 5-phosphate. D-Ribose 5-phosphate <=> D-Ribulose 5-phosphate (R01056, EC 5.3.1.6). Catalysed by ribose 5-phosphate isomerase B: rplB (BHWA1_01037).

Reaction sequence 2
(1) Acetyl-CoA <=> Acetyl phosphate. Acetyl-CoA + Orthophosphate <=> CoA + Acetyl phosphate (R00230, EC 2.3.1.8). Catalysed by phosphate acetyltransferase: BHWA1_00305.
(2) Acetyl phosphate <=> Acetate. ATP + Acetate <=> ADP + Acetyl phosphate (R00315, EC 2.7.2.1). Catalysed by acetate kinase: ackA (BHWA1_00180).

Reaction sequence 3
(1) (S)-Malate <=> Pyruvate + CO2. (S)-Malate + NADP+ <=> Pyruvate + CO2 + NADPH + H+ (R00216, EC 1.1.1.40). Catalysed by malate dehydrogenase (oxaloacetate-decarboxylating)(NADP+): mdh (BHWA1_01613).
(2) Pyruvate <=> Phosphoenolpyruvate. ATP + Pyruvate + Orthophosphate <=> AMP + Phosphoenolpyruvate + Diphosphate (R00206, EC 2.7.9.1). Catalysed by pyruvate, orthophosphate dikinase: ppsA2 (BHWA1_01187).

Reaction sequence 4 (genes listed for only part of it)
(1) CO2 + D-Ribulose 1,5-bisphosphate <=> 3-Phospho-D-glycerate. Reaction R00024.
(2) 3-Phospho-D-glycerate <=> 3-Phospho-D-glyceroyl phosphate. ATP + 3-Phospho-D-glycerate <=> ADP + 3-Phospho-D-glyceroyl phosphate (R01512, EC 2.7.2.3). Catalysed by phosphoglycerate kinase: pgk (BHWA1_01680).
(3) 3-Phospho-D-glyceroyl phosphate <=> D-Glyceraldehyde 3-phosphate. D-Glyceraldehyde 3-phosphate + Orthophosphate + NAD+ <=> 3-Phospho-D-glyceroyl phosphate + NADH + H+ (R01061, EC 1.2.1.12). Catalysed by glyceraldehyde 3-phosphate dehydrogenase (phosphorylating): BHWA1_01681.
(4) D-Glyceraldehyde 3-phosphate <=> Glycerone phosphate (R01015, EC 5.3.1.1). Catalysed by triosephosphate isomerase (TIM): tpiA (BHWA1_01242).
(5) D-Glyceraldehyde 3-phosphate + Glycerone phosphate <=> D-Fructose 1,6-bisphosphate. D-Fructose 1,6-bisphosphate <=> Glycerone phosphate + D-Glyceraldehyde 3-phosphate (R01068, EC 4.1.2.13). Catalysed by fructose-bisphosphate aldolase, class II: BHWA1_00731, fbaA (BHWA1_01769).
(6) D-Fructose 1,6-bisphosphate <=> D-Fructose 6-phosphate. D-Fructose 1,6-bisphosphate + H2O <=> D-Fructose 6-phosphate + Orthophosphate (R00762, EC 3.1.3.11). Catalysed by fructose-1,6-bisphosphatase III: BHWA1_01708.
(7) D-Fructose 6-phosphate + D-Glyceraldehyde 3-phosphate <=> D-Erythrose 4-phosphate + D-Xylulose 5-phosphate. Reaction R01067 (tkt, tkt'), as in step 1 of reaction sequence 1.
(8) D-Erythrose 4-phosphate + Glycerone phosphate <=> Sedoheptulose 1,7-bisphosphate. Sedoheptulose 1,7-bisphosphate <=> Glycerone phosphate + D-Erythrose 4-phosphate (R01829, EC 4.1.2.13). Catalysed by fructose-bisphosphate aldolase, class II: BHWA1_00731, fbaA.
(9) From the product of step 7: D-Erythrose 4-phosphate + D-Fructose 6-phosphate <=> Sedoheptulose 7-phosphate + D-Glyceraldehyde 3-phosphate. Reaction R08575 (BHWA1_01968), as in step 2 of reaction sequence 1.
(10) From the product of step 8: Sedoheptulose 1,7-bisphosphate <=> Sedoheptulose 7-phosphate. Reaction R01845.
(11) Sedoheptulose 7-phosphate + D-Glyceraldehyde 3-phosphate <=> D-Ribose 5-phosphate + D-Xylulose 5-phosphate. Reaction R01641 (tkt, tkt'), as in step 3 of reaction sequence 1.
(12) D-Ribose 5-phosphate <=> D-Ribulose 5-phosphate. Reaction R01056 (rplB), as in step 5 of reaction sequence 1.
(13) From the product of step 11: D-Xylulose 5-phosphate <=> D-Ribulose 5-phosphate. Reaction R01529 (rpe), as in step 4 of reaction sequence 1.
(14) D-Ribulose 5-phosphate <=> D-Ribulose 1,5-bisphosphate. Reaction R01523.

Reaction sequence 5 (genes listed for only part of it)
(1) beta-D-Glucose 6-phosphate <=> D-Glucono-1,5-lactone 6-phosphate. Reaction R02736 or R10907.
(2) D-Glucono-1,5-lactone 6-phosphate <=> 6-Phospho-D-gluconate. Reaction R02035.
(3) 6-Phospho-D-gluconate <=> D-Ribulose 5-phosphate. Reaction R01528 or R10221.
(4) D-Ribulose 5-phosphate <=> D-Xylulose 5-phosphate. Reaction R01529 (rpe), as in step 4 of reaction sequence 1.
(5) From the product of step 3: D-Ribulose 5-phosphate <=> D-Ribose 5-phosphate. Reaction R01056 (rplB), as in step 5 of reaction sequence 1.
(6) D-Ribose 5-phosphate + D-Xylulose 5-phosphate <=> Sedoheptulose 7-phosphate + D-Glyceraldehyde 3-phosphate. Reaction R01641 (tkt, tkt'), as in step 3 of reaction sequence 1.
(7) Sedoheptulose 7-phosphate + D-Glyceraldehyde 3-phosphate <=> D-Erythrose 4-phosphate + D-Fructose 6-phosphate. Reaction R08575 (BHWA1_01968), as in step 2 of reaction sequence 1.
(8) D-Erythrose 4-phosphate + D-Xylulose 5-phosphate <=> D-Fructose 6-phosphate + D-Glyceraldehyde 3-phosphate. Reaction R01067 (tkt, tkt'), as in step 1 of reaction sequence 1.
(9) D-Fructose 6-phosphate <=> alpha-D-Glucose 6-phosphate. alpha-D-Glucose 6-phosphate <=> D-Fructose 6-phosphate (R13199, EC 5.3.1.9). Catalysed by glucose-6-phosphate isomerase: pgi (BHWA1_01137).
(10) alpha-D-Glucose 6-phosphate <=> beta-D-Glucose 6-phosphate (R02739, EC 5.3.1.9). Catalysed by glucose-6-phosphate isomerase: pgi.

Reaction sequence 6 (genes listed for only part of it)
(1) D-Gluconic acid <=> 2-Dehydro-3-deoxy-D-gluconate. Reaction R01538.
(2) 2-Dehydro-3-deoxy-D-gluconate <=> 2-Dehydro-3-deoxy-6-phospho-D-gluconate. ATP + 2-Dehydro-3-deoxy-D-gluconate <=> ADP + 2-Dehydro-3-deoxy-6-phospho-D-gluconate (R01541, EC 2.7.1.45). Catalysed by 2-dehydro-3-deoxygluconokinase: kdgK (BHWA1_00517).
(3) 2-Dehydro-3-deoxy-6-phospho-D-gluconate <=> D-Glyceraldehyde 3-phosphate + Pyruvate (R05605, EC 4.1.2.14). Catalysed by 2-dehydro-3-deoxyphosphogluconate aldolase / (4S)-4-hydroxy-2-oxoglutarate aldolase: eda (BHWA1_02238).
(4) D-Glyceraldehyde 3-phosphate <=> 3-Phospho-D-glyceroyl phosphate. Reaction R01061 (BHWA1_01681), as in step 3 of reaction sequence 4.
(5) 3-Phospho-D-glyceroyl phosphate <=> 3-Phospho-D-glycerate. Reaction R01512 (pgk), as in step 2 of reaction sequence 4.

Further reactions
* Fumarate <=> (S)-Malate. (S)-Malate <=> Fumarate + H2O (R01082, EC 4.2.1.2). Catalysed by fumarate hydratase subunit alpha: fumA (BHWA1_01451); fumarate hydratase subunit beta: BHWA1_01450.
* Acetoacetyl-CoA <=> Acetyl-CoA. 2 Acetyl-CoA <=> CoA + Acetoacetyl-CoA (R00238, EC 2.3.1.9). Catalysed by acetyl-CoA C-acetyltransferase: BHWA1_00110, BHWA1_01674.
* Acetyl-CoA <=> Pyruvate. 2 Reduced ferredoxin + Acetyl-CoA + CO2 + 2 H+ <=> 2 Oxidized ferredoxin + Pyruvate + CoA (R01196, EC 1.2.7.1, 1.2.7.11). Catalysed by pyruvate ferredoxin oxidoreductase alpha subunit: porA (BHWA1_01938); pyruvate ferredoxin oxidoreductase gamma subunit: porG (BHWA1_01937); 2-oxoglutarate/2-oxoacid ferredoxin oxidoreductase subunit alpha: porA6 (BHWA1_01943); 2-oxoglutarate/2-oxoacid ferredoxin oxidoreductase subunit beta: BHWA1_01944.
* Pyruvate <=> Oxaloacetate. ATP + Pyruvate + HCO3- <=> ADP + Orthophosphate + Oxaloacetate (R00344, EC 6.4.1.1). Catalysed by pyruvate carboxylase subunit B: BHWA1_00380.
* Succinyl-CoA <=> 2-Oxoglutarate. 2 Reduced ferredoxin + Succinyl-CoA + CO2 + 2 H+ <=> 2 Oxidized ferredoxin + 2-Oxoglutarate + CoA (R01197, EC 1.2.7.11, 1.2.7.3). Catalysed by 2-oxoglutarate/2-oxoacid ferredoxin oxidoreductase subunit alpha: porA6; 2-oxoglutarate/2-oxoacid ferredoxin oxidoreductase subunit beta: BHWA1_01944; 2-oxoglutarate ferredoxin oxidoreductase subunit delta: BHWA1_01942; 2-oxoglutarate ferredoxin oxidoreductase subunit gamma: porA (BHWA1_01945).
* 2-Oxoglutarate <=> L-Glutamate. L-Glutamate + NADP+ + H2O <=> 2-Oxoglutarate + Ammonia + NADPH + H+ (R00248, EC 1.4.1.13, 1.4.1.4). Catalysed by glutamate dehydrogenase (NADP+): BHWA1_00140; glutamate synthase (NADPH) small chain: BHWA1_01224.
* Glycine <=> L-Serine. 5,10-Methylenetetrahydrofolate + Glycine + H2O <=> Tetrahydrofolate + L-Serine (R00945, EC 2.1.2.1). Catalysed by glycine hydroxymethyltransferase: glyA (BHWA1_02380).
* Hydroxypyruvate <=> D-Glycerate. D-Glycerate + NAD+ <=> Hydroxypyruvate + NADH + H+ (R01388, EC 1.1.1.29). Catalysed by glycerate dehydrogenase: BHWA1_02068.
* D-Glycerate <=> 2-Phospho-D-glycerate. D-Glycerate + ATP <=> 2-Phospho-D-glycerate + ADP (R08572, EC 2.7.1.165). Catalysed by glycerate 2-kinase: glxK (BHWA1_01463).
* 2-Phospho-D-glycerate <=> Phosphoenolpyruvate. 2-Phospho-D-glycerate <=> Phosphoenolpyruvate + H2O (R00658, EC 4.2.1.11). Catalysed by enolase 1/2/3: eno (BHWA1_01890).
* (3S)-3-Hydroxyadipyl-CoA <=> 3-Oxoadipyl-CoA. (3S)-3-Hydroxyadipyl-CoA + NAD+ <=> 3-Oxoadipyl-CoA + NADH + H+ (R06941, EC 1.1.1.157). Catalysed by 3-hydroxybutyryl-CoA dehydrogenase: crt (BHWA1_00112).
* Formate + Tetrahydrofolate <=> 10-Formyltetrahydrofolate. Tetrahydrofolate + Formate + ATP <=> ADP + Orthophosphate + 10-Formyltetrahydrofolate (R00943, EC 6.3.4.3). Catalysed by formate--tetrahydrofolate ligase: fhs (BHWA1_02387).
* 10-Formyltetrahydrofolate <=> 5,10-Methenyltetrahydrofolate. 5,10-Methenyltetrahydrofolate + H2O <=> 10-Formyltetrahydrofolate + H+ (R01655, EC 3.5.4.9). Catalysed by methylenetetrahydrofolate dehydrogenase (NADP+) / methenyltetrahydrofolate cyclohydrolase: folD (BHWA1_01765).
* 5,10-Methenyltetrahydrofolate <=> 5,10-Methylenetetrahydrofolate. 5,10-Methylenetetrahydrofolate + NADP+ <=> 5,10-Methenyltetrahydrofolate + NADPH (R01220, EC 1.5.1.5). Catalysed by methylenetetrahydrofolate dehydrogenase (NADP+) / methenyltetrahydrofolate cyclohydrolase: folD.
* L-Aspartate <=> 4-Phospho-L-aspartate. ATP + L-Aspartate <=> ADP + 4-Phospho-L-aspartate (R00480, EC 2.7.2.4). Catalysed by aspartate kinase: BHWA1_01701.
* 4-Phospho-L-aspartate <=> L-Aspartate 4-semialdehyde. L-Aspartate 4-semialdehyde + Orthophosphate + NADP+ <=> 4-Phospho-L-aspartate + NADPH + H+ (R02291, EC 1.2.1.11). Catalysed by aspartate-semialdehyde dehydrogenase: asd (BHWA1_01648).
* Ascorbate <=> L-Ascorbate 6-phosphate. Protein N(pi)-phospho-L-histidine + Ascorbate <=> Protein histidine + L-Ascorbate 6-phosphate (R07671, EC 2.7.1.194). Catalysed by ascorbate PTS system EIIA or EIIAB component: BHWA1_01370; ascorbate PTS system EIIB component: sgaB (BHWA1_00603).
* D-Galacturonate <=> D-Tagaturonate (R01983, EC 5.3.1.12). Catalysed by glucuronate isomerase: uxaC (BHWA1_02239).
* D-Fructose 6-phosphate <=> D-Fructose 1,6-bisphosphate. ATP + D-Fructose 6-phosphate <=> ADP + D-Fructose 1,6-bisphosphate (R00756, EC 2.7.1.11). Catalysed by 6-phosphofructokinase 1: pfkA (BHWA1_02459).
* Acetaldehyde <=> Acetate. Acetaldehyde + NAD+ + H2O <=> Acetate + NADH + H+ (R00710, EC 1.2.1.3). Catalysed by aldehyde dehydrogenase (NAD+): ywdH (BHWA1_00568).
* Glycolate <=> Glyoxylate. Glycolate + NAD+ <=> Glyoxylate + NADH + H+ (R00717, EC 1.1.1.29). Catalysed by glycerate dehydrogenase: BHWA1_02068.
* Pyruvate <=> Phosphoenolpyruvate. ATP + Pyruvate <=> ADP + Phosphoenolpyruvate (R00200, EC 2.7.1.40). Catalysed by pyruvate kinase: pyk (BHWA1_00011).
* (S)-3-Hydroxybutanoyl-CoA <=> Acetoacetyl-CoA. (S)-3-Hydroxybutanoyl-CoA + NADP+ <=> Acetoacetyl-CoA + NADPH + H+ (R01976, EC 1.1.1.157). Catalysed by 3-hydroxybutyryl-CoA dehydrogenase: crt.
* Oxaloacetate <=> Phosphoenolpyruvate. GTP + Oxaloacetate <=> GDP + Phosphoenolpyruvate + CO2 (R00431, EC 4.1.1.32). Catalysed by phosphoenolpyruvate carboxykinase (GTP): BHWA1_01100.
* Oxaloacetate <=> Phosphoenolpyruvate. ITP + Oxaloacetate <=> IDP + Phosphoenolpyruvate + CO2 (R00726, EC 4.1.1.32). Catalysed by phosphoenolpyruvate carboxykinase (GTP): BHWA1_01100.
* L-Glutamate <=> L-Glutamine. 2 L-Glutamate + NADP+ <=> L-Glutamine + 2-Oxoglutarate + NADPH + H+ (R00114, EC 1.4.1.13). Catalysed by glutamate synthase (NADPH) small chain: BHWA1_01224.
* 3-Phospho-D-glycerate <=> 3-Phosphonooxypyruvate. 3-Phospho-D-glycerate + NAD+ <=> 3-Phosphonooxypyruvate + NADH + H+ (R01513, EC 1.1.1.95). Catalysed by D-3-phosphoglycerate dehydrogenase / 2-oxoglutarate reductase: serA (BHWA1_00562).
* D-Ribose 5-phosphate <=> 5-Phospho-alpha-D-ribose 1-diphosphate. ATP + D-Ribose 5-phosphate <=> AMP + 5-Phospho-alpha-D-ribose 1-diphosphate (R01049, EC 2.7.6.1). Catalysed by ribose-phosphate pyrophosphokinase: prsA (BHWA1_02494).
* Glutaconyl-1-CoA <=> Crotonoyl-CoA. Glutaconyl-1-CoA <=> Crotonoyl-CoA + CO2 (R03028, EC 1.3.8.6, 7.2.4.5). Catalysed by carboxybiotin decarboxylase: BHWA1_00381, oadB (BHWA1_02045); glutaconyl-CoA/methylmalonyl-CoA decarboxylase subunit gamma: accB (BHWA1_02044); glutaconyl-CoA/methylmalonyl-CoA decarboxylase subunit delta: BHWA1_02043.
* L-Serine <=> O-Acetyl-L-serine. L-Serine + Acetyl-CoA <=> O-Acetyl-L-serine + CoA (R00586, EC 2.3.1.30). Catalysed by serine O-acetyltransferase: BHWA1_00518.
* Hydrogen sulfide + O-Acetyl-L-serine <=> Acetate + L-Cysteine. O-Acetyl-L-serine + Hydrogen sulfide <=> L-Cysteine + Acetate (R00897, EC 2.5.1.47). Catalysed by cysteine synthase: cysK (BHWA1_00519).
* L-Serine <=> 5,10-Methylenetetrahydromethanopterin. L-Serine + 5,6,7,8-Tetrahydromethanopterin <=> 5,10-Methylenetetrahydromethanopterin + Glycine + H2O (R09099, EC 2.1.2.1). Catalysed by glycine hydroxymethyltransferase: glyA.
* 2-Phospho-D-glycerate <=> 3-Phospho-D-glycerate (R01518, EC 5.4.2.11). Catalysed by 2,3-bisphosphoglycerate-dependent phosphoglycerate mutase: BHWA1_01885.
* alpha-D-Glucose 6-phosphate <=> beta-D-Fructose 6-phosphate (R02740, EC 5.3.1.9). Catalysed by glucose-6-phosphate isomerase: pgi.
* L-Aspartate 4-semialdehyde <=> (2S,4S)-4-Hydroxy-2,3,4,5-tetrahydrodipicolinate. L-Aspartate 4-semialdehyde + Pyruvate <=> (2S,4S)-4-Hydroxy-2,3,4,5-tetrahydrodipicolinate + H2O (R10147, EC 4.3.3.7). Catalysed by 4-hydroxy-tetrahydrodipicolinate synthase: dapA (BHWA1_01388).
* Xanthine <=> Urate. Xanthine + NAD+ + H2O <=> Urate + NADH + H+ (R02103, EC 1.17.1.4). Catalysed by xanthine dehydrogenase FAD-binding subunit: coxM (BHWA1_00060).
* Ammonia <=> L-Glutamine. ATP + L-Glutamate + Ammonia <=> ADP + Orthophosphate + L-Glutamine (R00253, EC 6.3.1.2). Catalysed by glutamine synthetase: BHWA1_00495.
* 3'-Phosphoadenylyl sulfate <=> Adenylyl sulfate. 3'-Phosphoadenylyl sulfate + H2O <=> Adenylyl sulfate + Orthophosphate (R00508, EC 3.1.3.7). Catalysed by bifunctional oligoribonuclease and PAP phosphatase NrnA: BHWA1_00713.
* Hydrogen sulfide <=> Sulfur. Hydrogen sulfide + NAD+ <=> Sulfur + NADH + H+ (R10419, EC 1.8.1.18). Catalysed by CoA-dependent NAD(P)H sulfur oxidoreductase: nox (BHWA1_02018).
* Hydrogen sulfide <=> Sulfur. Hydrogen sulfide + NADP+ <=> Sulfur + NADPH + H+ (R10438, EC 1.8.1.18). Catalysed by CoA-dependent NAD(P)H sulfur oxidoreductase: nox.
* Thiosulfate <=> Sulfite. Thiosulfate + Cyanide ion <=> Sulfite + Thiocyanate (R01931, EC 2.8.1.1). Catalysed by thiosulfate sulfurtransferase: BHWA1_01020.
* Carbamoyl phosphate <=> Ammonia + CO2. ATP + Ammonia + HCO3- <=> ADP + Carbamoyl phosphate + H2O (R00150, EC 2.7.2.2). Catalysed by carbamate kinase: arcC (BHWA1_00063).
* UDP-glucose <=> UDP-glucuronate. UDP-glucose + H2O + 2 NAD+ <=> UDP-glucuronate + 2 NADH + 2 H+ (R00286, EC 1.1.1.22). Catalysed by UDPglucose 6-dehydrogenase: ugd (BHWA1_02543).
* O-Phospho-L-serine <=> L-Serine. O-Phospho-L-serine + H2O <=> L-Serine + Orthophosphate (R00582, EC 3.1.3.3). Catalysed by phosphoserine phosphatase: serB (BHWA1_00561).
* Ethanol <=> Acetaldehyde. Ethanol + NADP+ <=> Acetaldehyde + NADPH + H+ (R00746, EC 1.1.1.2). Catalysed by alcohol dehydrogenase (NADP+): adh (BHWA1_01618), cad (BHWA1_02257).
* Ethanol <=> Acetaldehyde. Ethanol + NAD+ <=> Acetaldehyde + NADH + H+ (R00754, EC 1.1.1.1). Catalysed by alcohol dehydrogenase: BHWA1_01827.
* D-Fructose 1-phosphate <=> Glycerone phosphate. D-Fructose 1-phosphate <=> Glycerone phosphate + D-Glyceraldehyde (R02568, EC 4.1.2.13). Catalysed by fructose-bisphosphate aldolase, class II: BHWA1_00731, fbaA.
* alpha-D-Glucose <=> beta-D-Glucose (R01602, EC 5.1.3.3). Catalysed by aldose 1-epimerase: galM (BHWA1_00264), galM (BHWA1_02253).
* beta-D-Glucose <=> beta-D-Glucose 6-phosphate. ATP + beta-D-Glucose <=> ADP + beta-D-Glucose 6-phosphate (R01600, EC 2.7.1.2). Catalysed by glucokinase: glcK (BHWA1_00514).
* alpha-D-Glucose <=> alpha-D-Glucose 6-phosphate. ATP + alpha-D-Glucose <=> ADP + alpha-D-Glucose 6-phosphate (R01786, EC 2.7.1.2). Catalysed by glucokinase: glcK.
* D-Glucose 1-phosphate <=> alpha-D-Glucose 6-phosphate (R00959, EC 5.4.2.2). Catalysed by phosphoglucomutase: manB (BHWA1_02285).
* Butanoyl-CoA <=> Crotonoyl-CoA. Butanoyl-CoA + NAD+ <=> Crotonoyl-CoA + NADH + H+ (R01171, EC 1.3.1.44). Catalysed by enoyl-[acyl-carrier protein] reductase / trans-2-enoyl-CoA reductase (NAD+): BHWA1_02011.
* Butanoyl-CoA <=> Crotonoyl-CoA. Butanoyl-CoA + FAD <=> FADH2 + Crotonoyl-CoA (R01175, EC 1.3.8.1). Catalysed by butyryl-CoA dehydrogenase: acaD (BHWA1_01911).
* Benzoyl phosphate <=> Benzoate. Benzoyl phosphate + H2O <=> Benzoate + Orthophosphate (R01421, EC 3.6.1.7). Catalysed by acylphosphatase: acyP (BHWA1_02305).
* D-Glucuronate <=> D-Fructuronate (R01482, EC 5.3.1.12). Catalysed by glucuronate isomerase: uxaC.
* L-Homoserine <=> O-Phospho-L-homoserine. ATP + L-Homoserine <=> ADP + O-Phospho-L-homoserine (R01771, EC 2.7.1.39). Catalysed by homoserine kinase: thrB (BHWA1_00610).
* O-Phospho-L-homoserine <=> L-Threonine. O-Phospho-L-homoserine + H2O <=> L-Threonine + Orthophosphate (R01466, EC 4.2.3.1). Catalysed by threonine synthase: thrC (BHWA1_00611).
* L-Threonine <=> Glycine. L-Threonine <=> Glycine + Acetaldehyde (R00751, EC 4.1.2.48). Catalysed by threonine aldolase: BHWA1_00425.
* L-Homoserine <=> L-Aspartate 4-semialdehyde. L-Homoserine + NAD+ <=> L-Aspartate 4-semialdehyde + NADH + H+ (R01773, EC 1.1.1.3). Catalysed by homoserine dehydrogenase: BHWA1_00358.
* L-Homoserine <=> L-Aspartate 4-semialdehyde. L-Homoserine + NADP+ <=> L-Aspartate 4-semialdehyde + NADPH + H+ (R01775, EC 1.1.1.3). Catalysed by homoserine dehydrogenase: BHWA1_00358.
* L-Homoserine <=> O-Succinyl-L-homoserine. Succinyl-CoA + L-Homoserine <=> CoA + O-Succinyl-L-homoserine (R01777, EC 2.3.1.46). Catalysed by homoserine O-acetyltransferase/O-succinyltransferase: BHWA1_01510.
* (S)-Lactate <=> Pyruvate. (S)-Lactate + NAD+ <=> Pyruvate + NADH + H+ (R00703, EC 1.1.1.27). Catalysed by L-lactate dehydrogenase: ldh (BHWA1_01750).
* D-Mannonate <=> D-Fructuronate. D-Mannonate + NAD+ <=> D-Fructuronate + NADH + H+ (R02454, EC 1.1.1.57). Catalysed by fructuronate reductase: mtlD2 (BHWA1_02241).
* LL-2,6-Diaminoheptanedioate <=> meso-2,6-Diaminoheptanedioate (R02735, EC 5.1.1.7). Catalysed by diaminopimelate epimerase: dapF (BHWA1_00918).
* meso-2,6-Diaminoheptanedioate <=> L-Lysine. meso-2,6-Diaminoheptanedioate <=> L-Lysine + CO2 (R00451, EC 4.1.1.20). Catalysed by diaminopimelate decarboxylase: lysA (BHWA1_00933).
* L-Fuculose 1-phosphate <=> (S)-Lactaldehyde + Glycerone phosphate. L-Fuculose 1-phosphate <=> Glycerone phosphate + (S)-Lactaldehyde (R02262, EC 4.1.2.17). Catalysed by L-fuculose-phosphate aldolase: fucA (BHWA1_00758).
* D-Fructose <=> D-Fructose 1-phosphate. Protein N(pi)-phospho-L-histidine + D-Fructose <=> Protein histidine + D-Fructose 1-phosphate (R03232, EC 2.7.1.202). Catalysed by fructose PTS system EIIA component: BHWA1_01771, BHWA1_01773; fructose PTS system EIIBC or EIIC component: fruA (BHWA1_01009), fruA (BHWA1_01770).
* 2-Carboxy-2,5-dihydro-5-oxofuran-2-acetate <=> 2-Oxo-2,3-dihydrofuran-5-acetate. 2-Carboxy-2,5-dihydro-5-oxofuran-2-acetate <=> 2-Oxo-2,3-dihydrofuran-5-acetate + CO2 (R03470, EC 4.1.1.44). Catalysed by 4-carboxymuconolactone decarboxylase: BHWA1_00655.
* D-Allose 6-phosphate <=> D-Allulose 6-phosphate (R09030, EC 5.3.1.6). Catalysed by ribose 5-phosphate isomerase B: rplB.
* 2,3,4,5-Tetrahydrodipicolinate <=> (2S,4S)-4-Hydroxy-2,3,4,5-tetrahydrodipicolinate. 2,3,4,5-Tetrahydrodipicolinate + NAD+ + H2O <=> (2S,4S)-4-Hydroxy-2,3,4,5-tetrahydrodipicolinate + NADH + H+ (R04198, EC 1.17.1.8). Catalysed by 4-hydroxy-tetrahydrodipicolinate reductase: dapB (BHWA1_01387).
* 2,3,4,5-Tetrahydrodipicolinate <=> (2S,4S)-4-Hydroxy-2,3,4,5-tetrahydrodipicolinate. 2,3,4,5-Tetrahydrodipicolinate + NADP+ + H2O <=> (2S,4S)-4-Hydroxy-2,3,4,5-tetrahydrodipicolinate + NADPH + H+ (R04199, EC 1.17.1.8). Catalysed by 4-hydroxy-tetrahydrodipicolinate reductase: dapB.
* N-Succinyl-LL-2,6-diaminoheptanedioate <=> N-Succinyl-2-L-amino-6-oxoheptanedioate. N-Succinyl-LL-2,6-diaminoheptanedioate + 2-Oxoglutarate <=> N-Succinyl-2-L-amino-6-oxoheptanedioate + L-Glutamate (R04475, EC 2.6.1.17). Catalysed by acetylornithine/N-succinyldiaminopimelate aminotransferase: argD (BHWA1_00542).
* Chloroacetaldehyde <=> Chloroacetic acid. Chloroacetaldehyde + NAD+ + H2O <=> Chloroacetic acid + NADH + H+ (R05286, EC 1.2.1.3). Catalysed by aldehyde dehydrogenase (NAD+): ywdH.
* trans-3-Chloro-2-propene-1-ol <=> trans-3-Chloroallyl aldehyde. trans-3-Chloro-2-propene-1-ol + NAD+ <=> trans-3-Chloroallyl aldehyde + NADH + H+ (R05233, EC 1.1.1.1). Catalysed by alcohol dehydrogenase: BHWA1_01827.
* trans-3-Chloroallyl aldehyde <=> trans-3-Chloroacrylic acid. trans-3-Chloroallyl aldehyde + H2O <=> trans-3-Chloroacrylic acid + 2 H+ (R05237, EC 1.2.1.3). Catalysed by aldehyde dehydrogenase (NAD+): ywdH.
* cis-3-Chloro-2-propene-1-ol <=> cis-3-Chloroallyl aldehyde. cis-3-Chloro-2-propene-1-ol + NAD+ <=> cis-3-Chloroallyl aldehyde + NADH + H+ (R05234, EC 1.1.1.1). Catalysed by alcohol dehydrogenase: BHWA1_01827.
* cis-3-Chloroallyl aldehyde <=> cis-3-Chloroacrylic acid. cis-3-Chloroallyl aldehyde + H2O <=> cis-3-Chloroacrylic acid + 2 H+ (R05238, EC 1.2.1.3). Catalysed by aldehyde dehydrogenase (NAD+): ywdH.
* D-Mannonate <=> 2-Dehydro-3-deoxy-D-gluconate. D-Mannonate <=> 2-Dehydro-3-deoxy-D-gluconate + H2O (R05606, EC 4.2.1.8). Catalysed by mannonate dehydratase: uxuA (BHWA1_02240).
* 1-Hydroxymethylnaphthalene <=> 1-Naphthaldehyde. 1-Hydroxymethylnaphthalene + NAD+ <=> 1-Naphthaldehyde + NADH + H+ (R06917, EC 1.1.1.1). Catalysed by alcohol dehydrogenase: BHWA1_01827.
* (2-Naphthyl)methanol <=> 2-Naphthaldehyde. (2-Naphthyl)methanol + NAD+ <=> 2-Naphthaldehyde + NADH + H+ (R06927, EC 1.1.1.1). Catalysed by alcohol dehydrogenase: BHWA1_01827.
* 2,4-Diamino-6-nitrotoluene <=> 2,4-Diamino-6-hydroxylaminotoluene (R08034, EC 1.2.7.1). Catalysed by pyruvate ferredoxin oxidoreductase alpha subunit: porA; pyruvate ferredoxin oxidoreductase gamma subunit: porG.

Other genes on the map
* BHWA1_02096: cupin 2, conserved barrel domain protein [K26933; EC 4.2.99.25]

Name of this pathway: Microbial metabolism in diverse environments - Brachyspira hyodysenteriae WA1
KEGG pathway bhy01120
Class: Pathway map

Modules complete in this genome
* Pentose phosphate pathway, non-oxidative phase, fructose-6P => ribose-5P (M00007)
* Phosphate acetyltransferase-acetate kinase pathway, acetyl-CoA => acetate (M00579)
* CAM (Crassulacean acid metabolism), light (M00169)
* Sulfur reduction, sulfur => sulfide (M00986)
